One subsystem of Arnold2014_fum2_Cold_Loopless_Cyclic (HAHerrmann/FluxSamplingCol0Fum2), a genome-scale metabolic model of Arabidopsis thaliana: 20 reactions and 21 genes.

- ATP + Adenosine 5-phosphate -> 2 ADP in the cytosol. adenylate kinase (EC 2.7.4.3), encoded by ADK [AT2G37250] or AT5G50370 or ADK1 [AT5G63400].
- ATP + Adenosine 5-phosphate -> 2 ADP in the chloroplast. adenylate kinase (EC 2.7.4.3), encoded by AT5G35170 or ADK [AT2G37250] or AMK2 [AT5G47840].
- Guanosine diphosphate + ATP -> H+, proton + Guanosine triphosphate + ADP in the chloroplast. Nucleoside-diphosphate kinase (EC 2.7.4.6), encoded by 6*(NDPK1 [AT4G09320] or NDPK2 [AT5G63310]). PMID 18823588. Closed in the default model.
- Guanosine 5-phosphate + ATP + H+, proton -> ADP + Guanosine diphosphate in the cytosol. guanylate kinase (EC 2.7.4.8), encoded by GK-1 [AT2G41880] or AGK2 [AT3G57550]. Closed in the default model.
- Reduced thioredoxin + Guanosine diphosphate -> H2O, water + Oxidized thioredoxin + 2-Deoxyguanosine 5-diphosphate in the cytosol. Ribonucleoside-diphosphate reductase (EC 1.17.4.1), encoded by 2*(RNR1 [AT2G21790]) and 2*(RNR2A [AT3G23580] or TSO2 [AT3G27060]). Closed in the default model.
- Cytidine triphosphate + H2O, water -> Orthophosphate + Cytidine diphosphate in the cytosol. Nucleoside-triphosphatase (EC 3.6.1.15), encoded by APY1 [AT3G04080].
- Reduced thioredoxin + Cytidine diphosphate -> H2O, water + Oxidized thioredoxin + 2-Deoxycytidine 5-diphosphate in the cytosol. Ribonucleoside-diphosphate reductase (EC 1.17.4.1), encoded by 2*(RNR1 [AT2G21790]) and 2*(RNR2A [AT3G23580] or TSO2 [AT3G27060]).
- H2O, water + 2-Deoxyuridine 5-triphosphate -> 2 H+, proton + Diphosphate, Pyrophosphate + 2-Deoxyuridine 5-monophosphate in the cytosol. Deoxyuridine-triphosphatase (EC 3.6.1.23), encoded by 3*(DUT1 [AT3G46940]). Closed in the default model.
- H+, proton + Uridine 5-phosphate + ATP -> Uridine diphosphate + ADP in the cytosol. UMP/CMP kinase (EC 2.7.4.14), encoded by PYR6 [AT5G26667]. Closed in the default model.
- Reduced thioredoxin + Uridine diphosphate -> H2O, water + Oxidized thioredoxin + 2-Deoxyuridine 5-diphosphate in the cytosol. Ribonucleoside-diphosphate reductase (EC 1.17.4.1), encoded by 2*(RNR1 [AT2G21790]) and 2*(RNR2A [AT3G23580] or TSO2 [AT3G27060]).
- ATP + 2-Deoxyuridine 5-diphosphate -> 2-Deoxyuridine 5-triphosphate + ADP in the cytosol. Nucleoside-diphosphate kinase (EC 2.7.4.6), encoded by 6*(NDPK1 [AT4G09320] or NDPK2 [AT5G63310]). PMID 18823588. Closed in the default model.
- Uridine diphosphate + ATP -> ADP + Uridine triphosphate + H+, proton in the cytosol. Nucleoside-diphosphate kinase (EC 2.7.4.6), encoded by 6*(NDPK1 [AT4G09320] or NDPK2 [AT5G63310]). PMID 18823588. Closed in the default model.
- ADP + H+, proton + Reduced thioredoxin -> 2-Deoxyadenosine 5-diphosphate + Oxidized thioredoxin + H2O, water in the cytosol. Ribonucleoside-diphosphate reductase (EC 1.17.4.1), encoded by 2*(RNR1 [AT2G21790]) and 2*(RNR2A [AT3G23580] or TSO2 [AT3G27060]). Closed in the default model.
- ATP + 2-Deoxyadenosine 5-diphosphate -> 2-Deoxyadenosine 5-triphosphate + ADP in the cytosol. Nucleoside-diphosphate kinase (EC 2.7.4.6), encoded by 6*(NDPK1 [AT4G09320] or NDPK2 [AT5G63310]). PMID 18823588. Closed in the default model.
- ATP + H+, proton + 2-Deoxythymidine 5-monophosphate -> ADP + 2-Deoxythymidine 5-diphosphate in the cytosol. Thymidine monophosphate kinase (EC 2.7.4.9), encoded by ZEU1 [AT5G59440]. Closed in the default model.
- ATP + 2-Deoxythymidine 5-diphosphate -> ADP + 2-Deoxythymidine 5-triphosphate in the cytosol. Nucleoside-diphosphate kinase (EC 2.7.4.6), encoded by 6*(NDPK1 [AT4G09320] or NDPK2 [AT5G63310]). PMID 18823588. Closed in the default model.
- 2-Deoxyuridine 5-monophosphate + 5,10-Methylenetetrahydrofolate -> Dihydrofolate + 2-Deoxythymidine 5-monophosphate in the cytosol. Thymidylate synthase (EC 2.1.1.45), encoded by THY-1 [AT2G16370] or AT2G21550. Closed in the default model.
- ATP + 2-Deoxycytidine 5-diphosphate -> 2-Deoxycytidine 5-triphosphate + ADP in the cytosol. Nucleoside-diphosphate kinase (EC 2.7.4.6), encoded by 6*(NDPK1 [AT4G09320] or NDPK2 [AT5G63310]). PMID 18823588.
- ATP + 2-Deoxyguanosine 5-diphosphate -> ADP + 2-Deoxyguanosine 5-triphosphate in the cytosol. Nucleoside-diphosphate kinase (EC 2.7.4.6), encoded by 6*(NDPK1 [AT4G09320] or NDPK2 [AT5G63310]). PMID 18823588. Closed in the default model.
- ATP + Guanosine diphosphate -> Guanosine triphosphate + ADP + H+, proton in the cytosol. Nucleoside-diphosphate kinase (EC 2.7.4.6), encoded by 6*(NDPK1 [AT4G09320] or NDPK2 [AT5G63310]). PMID 18823588. Closed in the default model.

Subsystem: nucleotide metabolism